Cardiolipin Biosynthesis CL(12:0/15:1(11Z)/15:1(11Z)/26:0) (SMP0006146, PW006944)

Organism: Saccharomyces cerevisiae
Category: Metabolite Pathway / Metabolic

Reactions and transport:
1. Hydrogen Ion + Glycerone phosphate + NADPH => NADP + Glycerol 3-phosphate
2. (2E)-Hexadecenoyl-CoA + Glycerol 3-phosphate => Coenzyme A + 1-palmitoylglycerol 3-phosphate; catalyst: Glycerol-3-phosphate O-acyltransferase (GPT2, SCT1)
3. Palmityl-CoA + 1-palmitoylglycerol 3-phosphate => Coenzyme A + PA(12:0/15:1(11Z)); catalyst: oleoyl-CoA: lysophosphatidate acyltransferase (LOA1, ALE1, TGL4, SLC1, TGL5)
4. Transport: PA(12:0/15:1(11Z)) [Mitochondrial Outer Membrane] => PA(12:0/15:1(11Z)) [Inner Membrane]; transporter: Ups1/Mdm35p heterodimer (UPS1, MDM35)
5. Transport: PA(12:0/15:1(11Z)) [Endoplasmic Reticulum] => PA(12:0/15:1(11Z)) [Mitochondrial Outer Membrane]; transporter: ERMES COMPLEX (MMM1, MDM12, MDM10, MDM34)
6. Cytidine triphosphate + Hydrogen Ion + PA(12:0/15:1(11Z)) => CDP-DG(12:0/15:1(11Z)) + Pyrophosphate; catalyst: Phosphatidate cytidylyltransferase (CDS1, TAM41); EC 2.7.7.41
7. CDP-DG(12:0/15:1(11Z)) + Glycerol 3-phosphate => Cytidine monophosphate + PGP(16:0/16:0) + Hydrogen Ion; catalyst: CDP-diacylglycerol--glycerol-3-phosphate 3-phosphatidyltransferase (PGS1); EC 2.7.8.5
8. Water + PGP(16:0/16:0) => PG(16:0/16:0) + Phosphate; catalyst: Phosphatidylglycerophosphatase GEP4, mitochondrial (GEP4); EC 3.1.3.27
9. PG(16:0/16:0) + CDP-DG(15:1(11Z)/26:0) => Cytidine monophosphate + Hydrogen Ion + CL(12:0/15:1(11Z)/15:1(11Z)/26:0); catalyst: Cardiolipin synthase (CMP-forming) (CRD1); EC 2.7.8.41
10. CL(12:0/15:1(11Z)/15:1(11Z)/26:0) => CL(12:0/15:1(11Z)/15:1(11Z)/26:0) (the change is not specified)
11. CL(12:0/15:1(11Z)/15:1(11Z)/26:0) => 1-MLCL(0:0/16:0/16:0/16:0); catalyst: lipase Cldp1 (CENPK1137D_3078)
12. 1-MLCL(0:0/16:0/16:0/16:0) => 2-MLCL(16:0/16:0/16:0/0:0)
13. 2-MLCL(16:0/16:0/16:0/0:0) => 2-MLCL(16:0/16:0/16:0/0:0) (the change is not specified)
14. 2-MLCL(16:0/16:0/16:0/0:0) => CL(12:0/15:1(11Z)/15:1(11Z)/26:0); catalyst: transacylase Taz1p (CENPK1137D_1833)

Proteins:
Glycerol-3-phosphate O-acyltransferase 2 (GPT2, P36148); Glycerol-3-phosphate O-acyltransferase 1 (SCT1, P32784); acyl-CoA:lyso-phospholipid acyltransferase (ALE1, Q08548); Probable 1-acyl-sn-glycerol-3-phosphate acyltransferase (SLC1, P33333); Lipase 4 (TGL4, P36165); Lysophosphatidic acid:oleoyl-CoA acyltransferase 1 (LOA1, Q06508); Lipase 5 (TGL5, Q12043); CDP-diacylglycerol--glycerol-3-phosphate 3-phosphatidyltransferase (PGS1, P25578); Phosphatidate cytidylyltransferase, mitochondrial (TAM41, P53230); Phosphatidylglycerophosphatase GEP4, mitochondrial (GEP4, P38812); Protein UPS1, mitochondrial (UPS1, Q05776); Mitochondrial distribution and morphology protein 34 (MDM34, P53083); Phosphatidate cytidylyltransferase (CDS1, P38221); Mitochondrial distribution and morphology protein 35 (MDM35, O60200); Maintenance of mitochondrial morphology protein 1 (MMM1, P41800); Mitochondrial distribution and morphology protein 10 (MDM10, P18409); Mitochondrial distribution and morphology protein 12 (MDM12, Q92328); Cardiolipin synthase (CMP-forming) (CRD1, Q07560); lipase Cldp1 (CENPK1137D_3078, N1P9W4); transacylase Taz1p (CENPK1137D_1833, N1NWI7)

Metabolites:
(2E)-Hexadecenoyl-CoA; 1-MLCL(0:0/16:0/16:0/16:0); 1-palmitoylglycerol 3-phosphate; 2-MLCL(16:0/16:0/16:0/0:0); CDP-DG(12:0/15:1(11Z)); CDP-DG(15:1(11Z)/26:0); CL(12:0/15:1(11Z)/15:1(11Z)/26:0); Coenzyme A; Cytidine monophosphate; Cytidine triphosphate; Glycerol 3-phosphate; Glycerone phosphate; Hydrogen Ion; NADP; NADPH; PA(12:0/15:1(11Z)); PG(16:0/16:0); PGP(16:0/16:0); Palmityl-CoA; Phosphate; Pyrophosphate; Water

Summary:
The biosynthesis of cardiolipin (CL) begins in the endoplasmic reticulum. Glycerone phosphate interacts with an NADPH resulting in the release of NADP and glycerol 3-phosphate. Glycerol 3-phosphate reacts with glycerol-3-phosphate O-acyltransferase resulting in the release of 1-acyl-sn-glycerol 3-phosphate (lysophosphatidic acid or LysoPA). The resulting compound reacts with an acyl-CoA via lysophosphatidate acyltransferase, resulting in the release of a phosphatidic acid (PA or 1,2-diacyl-sn-glycerol 3-phosphate). Phosphatidic acid is transported to the mitochondrial outer membrane. Once in, it gets transported into the mitochondrial inner membrane. The phosphatidic acid reacts with cytidine triphosphate through a phosphatidate cytidyltransferase resulting in the release of a CDP-diacylglycerol (CDP-DG). The resulting compound reacts with a glycerol 3-phosphate through a CDP-diacylglycerol-glycerol-3-phosphate 3-phosphatidyltransferase resulting in the release of cytidine monophosphate and phosphatidylglycerophosphate (PGP). PGP reacts with phosphatidylglycerophosphatase GEP4 resulting in the release of phosphatidylglycerol (PG). PG reacts with a CDP-DG through a cardiolipin synthase resulting in the release of CL and cytidine monophosphate. Cardiolipin remodelling begins with the removal of an acyl chain to form 1-monolysocardiolipin (1-MLCL) via the lipase Cld1p. This is followed by the enzyme Taz1p transferring an acyl chain from a phospholipid (e.g. phosphatidylcholine) to reform cardiolipin.

References:
PMID 8196651, PMID 7961476, PMID 15210723, PMID 7476212, PMID 8789261, PMID 9169874, PMID 11544256, PMID 8196765, PMID 24374639, PMID 7608137, PMID 1332308, PMID 8972579, PMID 8203164